SRR9220085.asm1 (Gibbons-Lab/2021_microbiome_course_data): Amino acids and related molecules
Organism: an organism or community that the file does not name
19 reactions and 11 genes.
The model file names no subsystems; reactions are grouped by the subsystem or pathway that their identifiers have in BiGG, VMH, KEGG or MetaCyc, so a group may be only a fragment of its pathway.

reaction | equation | compartment | EC | gene rule | PMID
Acetylornithine deacetylase | N2-Acetyl-L-ornithine + H2O → Acetate + L Ornithine | cytosol | 3.5.1.14, 3.5.1.16 | k141_23_210 | -
N6 acetyl LL 2 6 diaminoheptanedioate amidohydrolase | N6 Acetyl LL 2 6 diaminopimelate + H2O ⇌ LL-2,6-Diaminoheptanedioate + Acetate | cytosol | - | - | -
Ornithine carbamoyltransferase | Carbamoyl phosphate + L Ornithine ⇌ L-Citrulline + H+ + Phosphate | cytosol | 2.1.3.3 | k141_11_514 | -
Ornithine transacetylase | N2-Acetyl-L-ornithine + L-Glutamate ⇌ N-Acetyl-L-glutamate + L Ornithine | cytosol | 2.3.1.35 | k141_11_517 | -
Tetrahydrodipicolinate acetyltransferase | Acetyl-CoA + H2O + 2,3,4,5-Tetrahydrodipicolinate ⇌ N Acetyl L 2 amino 6 oxopimelate + CoA | cytosol | 2.3.1.-, 2.3.1.89 | - | -
Acetyl L L diaminopimelate aminotransferase | N Acetyl L 2 amino 6 oxopimelate + L-Glutamate → N6 Acetyl LL 2 6 diaminopimelate + 2-Oxoglutarate | cytosol | - | k141_10_19 | -
Dihydroxy acid dehydratase  2 3 dihydroxy 3 methylpentanoate | (R)-2,3-Dihydroxy-3-methylpentanoate → R 2 Oxo 3 methylpentanoate + H2O | cytosol | - | k141_11_84 | -
Isoleucine dehydrogenase | H2O + L-Isoleucine + NAD+ ⇌ R 2 Oxo 3 methylpentanoate + H+ + NADH + Ammonium | cytosol | 1.4.1.20, 1.4.1.9 | - | -
3 hydroxyisobutyryl CoA hydrolase | H2O + S 3 Hydroxyisobutyryl CoA C25H38N7O18P3S → 3-Hydroxy-2-methylpropanoate + CoA + 2 H+ | cytosol | 3.1.2.4 | - | -
Imidazole glycerol 3 phosphate synthase | L-Glutamine + 5-[(5-phospho-1-deoxyribulos-1-ylamino)methylideneamino]-1-(5-phosphoribosyl)imidazole-4-carboxamide → 5-Amino-1-(5-Phospho-D-ribosyl)imidazole-4-carboxamide + D-erythro-1-(Imidazol-4-yl)glycerol 3-phosphate + L-Glutamate + H+ | cytosol | 2.4.2.-, 4.1.3.- | k141_11_464 or (k141_11_464 and k141_20_156) | -
Imidazoleglycerol phosphate dehydratase | D-erythro-1-(Imidazol-4-yl)glycerol 3-phosphate → H2O + 3-(Imidazol-4-yl)-2-oxopropyl phosphate | cytosol | 4.2.1.19 | k141_20_158 | -
L methionine R oxide reductase  trdrd | L methionine R oxide + Reduced thioredoxin → H2O + L-Methionine + Oxidized thioredoxin | cytosol | - | - | -
L methionine S oxide reductase  trdrd | L Methionine S oxide + Reduced thioredoxin → H2O + L-Methionine + Oxidized thioredoxin | cytosol | 1.8.4.13, 1.8.4.14 | - | -
Methylmalonate semialdehyde dehydrogenase  acylating | CoA + S Methylmalonate semialdehyde + NAD+ → CO2 + NADH + Propanoyl-CoA | cytosol | - | - | -
Phosphoribosyl AMP cyclohydrolase | H2O + 1-(5-Phosphoribosyl)-AMP → 1-(5-Phosphoribosyl)-5-[(5-phosphoribosylamino)methylideneamino]imidazole-4-carboxamide | cytosol | 3.5.4.19 | k141_11_463 | -
Sulfinoalanine decarboxylase | L-Cysteate + H+ → CO2 + Taurine | cytosol | 4.1.1.15, 4.1.1.29 | - | -
O succinylhomoserine lyase  methanethiol | Methanethiol + O-Succinyl-L-homoserine → H+ + L-Methionine + Succinate | cytosol | 4.2.99.9 | k141_25_48 | -
Tryptophanase  L cysteine | L-Cysteine + H2O → Hydrogen sulfide + Ammonium + Pyruvate | cytosol | 4.4.1.1, 4.4.1.28, 4.4.1.8 | k141_11_17 | -
2 keto 4 methylthiobutyrate transamination | 2-keto-4-methylthiobutyrate + L-Aspartate → L-Methionine + Oxaloacetate | cytosol | - | k141_10_19 | -